Folate biosynthesis - Methanobacterium sp. MZ-A1
KEGG pathway metn00790
Organism: Methanobacterium sp. MZ-A1 (Prokaryotes > Archaea > Methanobacteriota > Methanobacterium)
Projected from a reference pathway through KEGG orthologs, so not all of it need apply to this organism.
Class: Metabolism > Metabolism of cofactors and vitamins

[Reactions]
7,8-Dihydroneopterin => 6-(Hydroxymethyl)-7,8-dihydropterin. 7,8-Dihydroneopterin <=> Glycolaldehyde + 6-(Hydroxymethyl)-7,8-dihydropterin (R03504, EC 4.1.2.25). Catalysed by dihydroneopterin aldolase: BK008_06510.
6-(Hydroxymethyl)-7,8-dihydropterin => 6-Hydroxymethyl-7,8-dihydropterin diphosphate. ATP + 6-(Hydroxymethyl)-7,8-dihydropterin <=> AMP + 6-Hydroxymethyl-7,8-dihydropterin diphosphate (R03503, EC 2.7.6.3). Catalysed by 2-amino-4-hydroxy-6-hydroxymethyldihydropteridine diphosphokinase: BK008_01820.
7,8-Dihydroneopterin 3'-triphosphate => 6-Carboxy-5,6,7,8-tetrahydropterin. 7,8-Dihydroneopterin 3'-triphosphate + H2O <=> 6-Carboxy-5,6,7,8-tetrahydropterin + Acetaldehyde + Triphosphate (R09959, EC 4.1.2.50). Catalysed by 6-pyruvoyltetrahydropterin/6-carboxytetrahydropterin synthase: BK008_03685.
6-Carboxy-5,6,7,8-tetrahydropterin => 7-Carboxy-7-carbaguanine. 6-Carboxy-5,6,7,8-tetrahydropterin <=> 7-Carboxy-7-carbaguanine + Ammonia (R10002, EC 4.3.99.3). Catalysed by 7-carboxy-7-deazaguanine synthase: BK008_03680.
7-Carboxy-7-carbaguanine => 7-Cyano-7-carbaguanine. 2 ATP + Ammonia + 7-Carboxy-7-carbaguanine <=> 2 AMP + 2 Diphosphate + 7-Cyano-7-carbaguanine (R09978, EC 6.3.4.20). Catalysed by 7-cyano-7-deazaguanine synthase: BK008_02840.
7,8-Dihydroneopterin 3'-triphosphate => 6-Pyruvoyltetrahydropterin. 7,8-Dihydroneopterin 3'-triphosphate <=> 6-Pyruvoyltetrahydropterin + Triphosphate (R04286, EC 4.2.3.12). Catalysed by 6-pyruvoyltetrahydropterin/6-carboxytetrahydropterin synthase: BK008_03685.
GTP => (8S)-3',8-Cyclo-7,8-dihydroguanosine 5'-triphosphate. GTP + S-Adenosyl-L-methionine + Reduced acceptor <=> (8S)-3',8-Cyclo-7,8-dihydroguanosine 5'-triphosphate + 5'-Deoxyadenosine + L-Methionine + Acceptor (R09394, EC 4.1.99.22). Catalysed by GTP 3',8-cyclase: BK008_05960.
GTP => 7,8-Dihydroneopterin 2',3'-cyclic phosphate. GTP + H2O <=> 7,8-Dihydroneopterin 2',3'-cyclic phosphate + Formate + Diphosphate (R10348, EC 3.5.4.39). Catalysed by GTP cyclohydrolase IV: BK008_03255.
4-(beta-D-Ribofuranosyl)aniline 5'-phosphate + 6-Hydroxymethyl-7,8-dihydropterin diphosphate => N-[(7,8-Dihydropterin-6-yl)methyl]-4-(beta-D-ribofuranosyl)aniline 5'-phosphate. 6-Hydroxymethyl-7,8-dihydropterin diphosphate + 4-(beta-D-Ribofuranosyl)aniline 5'-phosphate <=> N-[(7,8-Dihydropterin-6-yl)methyl]-4-(beta-D-ribofuranosyl)aniline 5'-phosphate + Diphosphate (R10339, EC 2.5.1.105). Catalysed by 7,8-dihydropterin-6-yl-methyl-4-(beta-D-ribofuranosyl)aminobenzene 5'-phosphate synthase: BK008_07350.
4a-Hydroxytetrahydrobiopterin => Dihydrobiopterin. 4a-Hydroxytetrahydrobiopterin <=> Dihydrobiopterin + H2O (R04734, EC 4.2.1.96). Catalysed by 4a-hydroxytetrahydrobiopterin dehydratase: BK008_01665.
7,8-Dihydromethanopterin => 5,6,7,8-Tetrahydromethanopterin. 5,6,7,8-Tetrahydromethanopterin + Acceptor <=> 7,8-Dihydromethanopterin + Reduced acceptor (R10802, EC 1.5.99.15). Catalysed by dihydromethanopterin reductase (acceptor): BK008_04685.
5-Phospho-alpha-D-ribose 1-diphosphate + 4-Hydroxybenzoate => 4-(beta-D-Ribofuranosyl)phenol 5'-phosphate. 5-Phospho-alpha-D-ribose 1-diphosphate + 4-Hydroxybenzoate <=> 4-(beta-D-Ribofuranosyl)phenol 5'-phosphate + CO2 + Diphosphate (R11102, EC 2.4.2.54). Catalysed by beta-ribofuranosylaminobenzene 5'-phosphate synthase: BK008_09230.

[Other genes on the map]
BK008_09060: molybdenum cofactor biosynthesis protein
